pcm.v1 (emilpaulitz/PCM): Fructose and mannose metabolism,
Organism: Arabidopsis thaliana
3 reactions and 12 genes.

1. D-fructose 1-phosphate D-glyceraldehyde-3-phosphate-lyase (R02568)
   D-Fructose 1-phosphate ⇌ 2 H+, proton + Dihydroxyacetone phosphate + D-Glyceraldehyde  (chloroplast)
   Genes: PDE345 [At2g01140] or FBA1 [At2g21330] or FBA2 [At4g38970]

2. GDP:D-mannose-1-phosphate guanylyltransferase (R00883)
   Guanosine diphosphate + H+, proton + D-Mannose 1-phosphate → Orthophosphate + GDP-mannose  (chloroplast)
   Genes: Potri.008G060100 or Potri.010G198800 or Potri.008G006700 or Potri.006G090300 or Potri.001G355600 or Potri.011G087200 or Potri.017G126100
   Note: Evidence and GPR from Uniprot or BRENDA

3. 2-dehydro-3-deoxy-L-rhamnonate (S)-lactaldehyde lyase (pyruvate-forming) (R02261)
   2-Dehydro-3-deoxy-L-rhamnonate → Pyruvate + H+, proton + (S)-Lactaldehyde  (chloroplast)
   Genes: GRMZM2G002178_T01.CDS or GRMZM2G002178_T02.CDS
   Note: Evidence and GPR from Uniprot or BRENDA

Genes: PDE345, FBA1, FBA2, GRMZM2G002178_T01.CDS, GRMZM2G002178_T02.CDS, Potri.008G060100, Potri.010G198800, Potri.008G006700, Potri.006G090300, Potri.001G355600, Potri.011G087200, Potri.017G126100